# Cardiolipin Biosynthesis CL(i-13:0/i-16:0/17:0/21:0) (PW602581)

Organism: Bos taurus
Category: Metabolic
Propagated by homology from PW459217

## Description
Cardiolipin (CL) is an important component of the inner mitochondrial membrane where it constitutes about 20% of the total lipid composition. It is essential for the optimal function of numerous enzymes that are involved in mitochondrial energy metabolism (Wikipedia). Cardiolipin biosynthesis occurs mainly in the mitochondria, but there also exists an alternative synthesis route for CDP-diacylglycerol that takes place in the endoplasmic reticulum. This second route may supplement this pathway. All membrane-localized enzymes are coloured dark green in the image. First, dihydroxyacetone phosphate (or glycerone phosphate) from glycolysis is used by the cytosolic enzyme glycerol-3-phosphate dehydrogenase [NAD(+)] to synthesize sn-glycerol 3-phosphate. Second, the mitochondrial outer membrane enzyme glycerol-3-phosphate acyltransferase esterifies an acyl-group to the sn-1 position of sn-glycerol 3-phosphate to form 1-acyl-sn-glycerol 3-phosphate (lysophosphatidic acid or LPA). Third, the enzyme 1-acyl-sn-glycerol-3-phosphate acyltransferase converts LPA into phosphatidic acid (PA or 1,2-diacyl-sn-glycerol 3-phosphate) by esterifying an acyl-group to the sn-2 position of the glycerol backbone. PA is then transferred to the inner mitochondrial membrane to continue cardiolipin synthesis. Fourth, magnesium-dependent phosphatidate cytidylyltransferase catalyzes the conversion of PA into CDP-diacylglycerol. Fifth, CDP-diacylglycerol--glycerol-3-phosphate 3-phosphatidyltransferase synthesizes phosphatidylglycerophosphate (PGP). Sixth, phosphatidylglycerophosphatase and protein-tyrosine phosphatase dephosphorylates PGP to form phosphatidylglycerol (PG). Last, cardiolipin synthase catalyzes the synthesis of cardiolipin by transferring a phosphatidyl group from a second CDP-diacylglycerol to PG. It requires a divalent metal cation cofactor.

## Proteins
Glycerol-3-phosphate dehydrogenase [NAD(+)], cytoplasmic (GPD1, Q5EA88); Glycerol-3-phosphate dehydrogenase [NAD(+)], cytoplasmic (GPD1, Q2HJE6); Phosphatidate cytidylyltransferase 2 (CDS2, A0JNC1); CDP-diacylglycerol--glycerol-3-phosphate 3-phosphatidyltransferase, mitochondrial (PGS1, Q2KJ28); Glycerol-3-phosphate acyltransferase; 1-Acyl-sn-glycerol-3-phosphate acyltransferase epsilon; Phosphatidylglycerophosphatase and protein-tyrosine phosphatase 1; Cardiolipin synthase

## Genes in the diagram
GPAM, AGPAT4, PTPMT1, CRLS1

## Metabolites
CDP-DG(i-13:0/i-16:0); Coenzyme A; Cytidine monophosphate; Cytidine triphosphate; Dihydroxyacetone phosphate; Glycerol 3-phosphate; Hydrogen Ion; Isohexadecanoyl-CoA; Isotridecanoyl-CoA; LysoPA(i-13:0/0:0); NAD; NADH; PA(i-13:0/i-16:0); PG(16:0/16:0); PGP(i-13:0/i-16:0); Phosphate; Pyrophosphate; Water

## Reactions among these elements
1. Dihydroxyacetone phosphate + NADH => Glycerol 3-phosphate + NAD; catalyst: Glycerol-3-phosphate dehydrogenase [NAD(+)], cytoplasmic (GPD1)
2. Isotridecanoyl-CoA + Glycerol 3-phosphate => Coenzyme A + LysoPA(i-13:0/0:0); catalyst: Glycerol-3-phosphate acyltransferase
3. LysoPA(i-13:0/0:0) + Isohexadecanoyl-CoA => PA(i-13:0/i-16:0) + Coenzyme A; catalyst: 1-Acyl-sn-glycerol-3-phosphate acyltransferase epsilon
4. Cytidine triphosphate + PA(i-13:0/i-16:0) => Pyrophosphate + CDP-DG(i-13:0/i-16:0); catalyst: Phosphatidate cytidylyltransferase 2
5. CDP-DG(i-13:0/i-16:0) + Glycerol 3-phosphate => PGP(i-13:0/i-16:0) + Cytidine monophosphate; catalyst: CDP-diacylglycerol--glycerol-3-phosphate 3-phosphatidyltransferase, mitochondrial